One subsystem of Pichia pastoris (Schwebus/DTU_Biobuilders_2021), a genome-scale metabolic model of Komagataella pastoris: 9 reactions and 6 genes.

1. spermidine:oxygen oxidoreductase (spermidine-forming)
   H2O_H2O + Oxygen_O2 + Spermine_C10H26N4 -> H2O2_H2O2 + Spermidine_C7H19N3 + 3-Aminopropanal_C3H7NO  (cytosol)

2. Spermidine:(acceptor) oxidoreductase
   H2O_H2O + Oxygen_O2 + Spermidine_C7H19N3 -> H2O2_H2O2 + 1,3-Diaminopropane_C3H10N2 + 4-Aminobutyraldehyde_C4H9NO  (cytosol)

3. primary-amine oxidase
   H2O_H2O + Oxygen_O2 + 1,3-Diaminopropane_C3H10N2 -> H2O2_H2O2 + NH3_NH3 + 3-Aminopropanal_C3H7NO  (cytosol)
   Genes: PAS_chr2-1_0307 or PAS_chr4_0621 or PAS_chr1-4_0441

4. 3-aminopropanal:NAD+ oxidoreductase
   H2O_H2O + NAD+_C21H28N7O14P2 + 3-Aminopropanal_C3H7NO -> NADH_C21H29N7O14P2 + H+_H + beta-Alanine_C3H7NO2  (cytosol)

5. 4-aminobutanal:NAD+ 1-oxidoreductase
   H2O_H2O + NAD+_C21H28N7O14P2 + 4-Aminobutyraldehyde_C4H9NO <-> NADH_C21H29N7O14P2 + H+_H + 4-Aminobutanoate_C4H9NO2  (cytosol)

6. beta-alanine:2-oxoglutarate aminotransferase
   2-Oxoglutarate_C5H6O5 + beta-Alanine_C3H7NO2 -> L-Glutamate_C5H9NO4 + 3-Oxopropanoate_C3H4O3  (cytosol)
   Genes: PAS_chr2-1_0107 or PAS_chr4_0677

7. 3-Oxopropanoate:NAD+ oxidoreductase (decarboxylating,
   NAD+_C21H28N7O14P2 + CoA_C21H36N7O16P3S + 3-Oxopropanoate_C3H4O3 -> NADH_C21H29N7O14P2 + H+_H + Acetyl-CoA_C23H38N7O17P3S + CO2_CO2  (cytosol)

8. (R)-Pantoate:beta-alanine ligase (AMP-forming)
   ATP_C10H16N5O13P3 + beta-Alanine_C3H7NO2 + (R)-Pantoate_C6H12O4 -> Diphosphate_P2H4O7 + AMP_C10H14N5O7P + Pantothenate_C9H17NO5  (cytosol)
   Genes: PAS_chr1-4_0198

9. L-aspartate 1-carboxy-lyase (beta-alanine-forming)
   L-Aspartate_C4H7NO4 -> CO2_CO2 + beta-Alanine_C3H7NO2  (cytosol)

Genes: PAS_chr2-1_0307, PAS_chr4_0621, PAS_chr1-4_0441, PAS_chr2-1_0107, PAS_chr4_0677, PAS_chr1-4_0198

Subsystem: beta-Alanine metabolism